One subsystem of 2702.101 (emmamglass/Gardnerella_Pangenome), a genome-scale metabolic model of Gardnerella vaginalis: 19 reactions and 23 genes.
The model file names no subsystems; reactions are grouped by the subsystem or pathway that their identifiers have in BiGG, VMH, KEGG or MetaCyc, so a group may be only a fragment of its pathway.
Identifiers like mte:CCDC5079_1517 are KEGG genes, often of other species, which seem to stand in for this genome's matching genes.

- L-Lysine + tRNA(Lys) + ATP <-> AMP + L-Lysyl-tRNA + PPi in the cytosol. L-Lysine:tRNALys ligase (AMP-forming) (EC 6.1.1.6), encoded by mte:CCDC5079_1517 or gvg:HMPREF0421_20537.
- L-Alanine + ATP + tRNA(Ala) <-> PPi + AMP + H+ + L-Alanyl-tRNA in the cytosol. Alanine---Trna Ligase (EC 6.1.1.7), encoded by gvg:HMPREF0421_21093.
- L-Valine + tRNA(Val) + ATP <-> L-Valyl-tRNA(Val) + PPi + AMP + H+ in the cytosol. L-Valine:tRNAVal ligase (AMP-forming) (EC 6.1.1.9), encoded by gva:HMPREF0424_0192.
- L-Tryptophan + tRNA(Trp) + ATP <-> L-Tryptophanyl-tRNA(Trp) + PPi + AMP + H+ in the cytosol. L-Tryptophan -tRNA(Trp) ligase (AMP-forming) (EC 6.1.1.2), encoded by gva:HMPREF0424_0020.
- L-Arginine + tRNA(Arg) + ATP <-> L-Arginyl-tRNA + PPi + AMP + H+ in the cytosol. Arginyl-tRNA synthetase (EC 6.1.1.19), encoded by gva:HMPREF0424_0195.
- tRNA(Phe) + ATP + L-Phenylalanine <-> L-Phenylalanyl-tRNA(Phe) + PPi + AMP + H+ in the cytosol. L-Phenylalanine:tRNA(Ala) ligase (AMP-forming) (EC 6.1.1.20), encoded by gvh:HMPREF9231_0965 or gva:HMPREF0424_0671.
- tRNA(Pro) + ATP + L-Proline <-> L-Prolyl-tRNA(Pro) + PPi + AMP + 2 H+ in the cytosol. L-Proline:tRNA(Pro) ligase (AMP-forming) (EC 6.1.1.15), encoded by gva:HMPREF0424_1079.
- L-Histidine + tRNA(His) + ATP <-> L-Histidyl-tRNA(His) + PPi + AMP + H+ in the cytosol. Histidyl-tRNA synthetase (EC 6.1.1.21), encoded by gva:HMPREF0424_0784.
- L-Leucine + tRNA(Leu) + ATP <-> L-Leucyl-tRNA + PPi + AMP + H+ in the cytosol. L-Leucine:tRNA(Leu) ligase (AMP-forming) (EC 6.1.1.4), encoded by gva:HMPREF0424_0944.
- tRNA(Ser) + ATP + L-Serine <-> L-Seryl-tRNA(Ser) + PPi + AMP + 2 H+ in the cytosol. L-Serine:tRNA(Ser) ligase (AMP-forming) (EC 6.1.1.11), encoded by gvg:HMPREF0421_20415.
- tRNA(Gly) + ATP + Glycine <-> Glycyl-tRNA(Gly) + PPi + AMP + H+ in the cytosol. Glycine:tRNA(Gly) ligase (AMP-forming) (EC 6.1.1.14), encoded by gva:HMPREF0424_0454.
- tRNA(Asp) + ATP + L-Aspartate <-> L-Aspartyl-tRNA(Asp) + PPi + AMP + H+ in the cytosol. Aspartyl-tRNA synthetase (EC 6.1.1.12, 6.1.1.23), encoded by gva:HMPREF0424_0785.
- tRNA(Ile) + ATP + L-Isoleucine <-> L-Isoleucyl-tRNA(Ile) + PPi + AMP + H+ in the cytosol. Isoleucyl-tRNA synthetase (EC 6.1.1.5), encoded by gva:HMPREF0424_0433.
- tRNA(Met) + ATP + L-Methionine <-> PPi + AMP + H+ + L-Methionyl-tRNA in the cytosol. L-Methionine:tRNAMet ligase (AMP-forming) (EC 6.1.1.10), encoded by gvg:HMPREF0421_20283.
- tRNA(Tyr) + ATP + L-Tyrosine <-> L-Tyrosyl-tRNA(Tyr) + PPi + AMP + H+ in the cytosol. L-Tyrosine:tRNA(Tyr) ligase (AMP-forming) (EC 6.1.1.1), encoded by gvh:HMPREF9231_0961.
- tRNA(Cys) + ATP + L-Cysteine <-> L-Cysteinyl-tRNA(Cys) + PPi + AMP + H+ in the cytosol. L-Cysteine:tRNA(Cys) ligase (AMP-forming) (EC 6.1.1.16), encoded by gva:HMPREF0424_0329.
- tRNA(Thr) + ATP + L-Threonine <-> L-Threonyl-tRNA(Thr) + PPi + AMP + 2 H+ in the cytosol. L-Threonine:tRNA(Thr) ligase (AMP-forming) (EC 6.1.1.3), encoded by gvg:HMPREF0421_20690.
- Glu-tRNA(Gln) + H2O + ATP + L-Glutamine <-> Gln-tRNA(Gln) + ADP + Phosphate + L-Glutamate + H+ in the cytosol. Glu-Trna(Gln):L-Glutamine Amido-Ligase(Adp-Forming) (EC 6.3.5.7), encoded by gvg:HMPREF0421_20063 or gvg:HMPREF0421_20065 or nac:AQV86_03005 or gvg:HMPREF0421_20064.
- Asn-tRNA(Asn) + ADP + Phosphate + L-Glutamate + 2 H+ <-> Asp-tRNA(Asn) + H2O + ATP + L-Glutamine in the cytosol. Asp-tRNA(Asn):L-glutamine amido-ligase (ADP-forming) (EC 6.3.5.6), encoded by gvg:HMPREF0421_20063 or gvg:HMPREF0421_20065 or nac:AQV86_03005 or gvg:HMPREF0421_20064.

Genes: mte:CCDC5079_1517, gvg:HMPREF0421_20537, gvg:HMPREF0421_21093, gva:HMPREF0424_0192, gva:HMPREF0424_0020, gva:HMPREF0424_0195, gvg:HMPREF0421_20063, gvg:HMPREF0421_20065, nac:AQV86_03005, gvg:HMPREF0421_20064, gvh:HMPREF9231_0965, gva:HMPREF0424_0671, gva:HMPREF0424_1079, gva:HMPREF0424_0784, gva:HMPREF0424_0944, gvg:HMPREF0421_20415, gva:HMPREF0424_0454, gva:HMPREF0424_0785, gva:HMPREF0424_0433, gvg:HMPREF0421_20283, gvh:HMPREF9231_0961, gva:HMPREF0424_0329, gvg:HMPREF0421_20690

Subsystem: Aminoacyl-tRNA biosynthesis